One subsystem of Model Exported from COBRA Toolbox (emilpaulitz/PCM), a genome-scale metabolic model of an organism or community that the file does not name: 3 reactions and 2 genes.

1. ATP:UDP phosphotransferase, EC 2.7.4.6
   Adenosine 5-triphosphate + Uridine diphosphate + 0.00284732 prot_G01474 -> Adenosine 5-diphosphate + Uridine triphosphate  (chloroplast)
   Genes: ATN13_5G62130

2. ATP:UMP phosphotransferase (reversible), EC 2.7.4.14, 2.7.4.22
   Adenosine 5-diphosphate + Uridine diphosphate + 1.17539 prot_Q9LSA9 -> Adenosine 5-triphosphate + Uridine 5-phosphate  (chloroplast)
   Genes: At3g18680

3. ATP:UMP phosphotransferase, EC 2.7.4.14, 2.7.4.22
   Adenosine 5-triphosphate + Uridine 5-phosphate + 1.17539 prot_Q9LSA9 -> Adenosine 5-diphosphate + Uridine diphosphate  (chloroplast)
   Genes: At3g18680

Genes: ATN13_5G62130, At3g18680

Subsystem: MetaCyc:UTP and CTP de novo biosynthesis